A KEGG organism pathway
Organism: Saccharolobus caldissimus (Prokaryotes > Archaea > Thermoproteota > Saccharolobus)
Derived from the reference map by orthology, which does not show that the pathway is active here.
Only part of this genome's gene assignments is listed here.

Reaction sequence 1
1. D-Fructose 6-phosphate => D-Glucosamine 6-phosphate. L-Glutamine + D-Fructose 6-phosphate <=> L-Glutamate + D-Glucosamine 6-phosphate (R00768, EC 2.6.1.16). Catalysed by glutamine---fructose-6-phosphate transaminase (isomerizing): SACC_02910, SACC_23400.
2. D-Glucosamine 6-phosphate <=> D-Galactosamine 6-phosphate (R12220, EC 5.1.3.42). Catalysed by D-glucosamine-6-phosphate 4-epimerase: SACC_19960.
3. D-Galactosamine 6-phosphate <=> alpha-D-Galactosamine 1-phosphate (R12221, EC 5.4.2.13). Catalysed by phosphogalactosamine/phosphoglucosamine mutase: SACC_01230.
4. alpha-D-Galactosamine 1-phosphate => N-Acetyl-alpha-D-galactosamine 1-phosphate. Acetyl-CoA + alpha-D-Galactosamine 1-phosphate <=> CoA + N-Acetyl-alpha-D-galactosamine 1-phosphate (R12242, EC 2.3.1.276). Catalysed by UDP-N-acetylglucosamine diphosphorylase / glucose-1-phosphate thymidylyltransferase / UDP-N-acetylgalactosamine diphosphorylase / glucosamine-1-phosphate N-acetyltransferase / galactosamine-1-phosphate N-acetyltransferase: SACC_06980.
5. N-Acetyl-alpha-D-galactosamine 1-phosphate => UDP-N-acetyl-D-galactosamine. UTP + N-Acetyl-alpha-D-galactosamine 1-phosphate <=> Diphosphate + UDP-N-acetyl-D-galactosamine (R10183, EC 2.7.7.83). Catalysed by UDP-N-acetylglucosamine diphosphorylase / glucose-1-phosphate thymidylyltransferase / UDP-N-acetylgalactosamine diphosphorylase / glucosamine-1-phosphate N-acetyltransferase / galactosamine-1-phosphate N-acetyltransferase: SACC_06980.

Reaction sequence 2
1. D-Glucose 1-phosphate => dTDP-glucose. dTTP + D-Glucose 1-phosphate <=> Diphosphate + dTDP-glucose (R02328, EC 2.7.7.24). Catalysed by glucose-1-phosphate thymidylyltransferase: SACC_02900, SACC_11600, SACC_28640; UDP-N-acetylglucosamine diphosphorylase / glucose-1-phosphate thymidylyltransferase / UDP-N-acetylgalactosamine diphosphorylase / glucosamine-1-phosphate N-acetyltransferase / galactosamine-1-phosphate N-acetyltransferase: SACC_06980.
2. dTDP-glucose => dTDP-4-oxo-6-deoxy-D-glucose. dTDP-glucose <=> dTDP-4-oxo-6-deoxy-D-glucose + H2O (R06513, EC 4.2.1.46). Catalysed by dTDP-glucose 4,6-dehydratase: SACC_11610, SACC_28630.
3. dTDP-4-oxo-6-deoxy-D-glucose <=> dTDP-4-dehydro-beta-L-rhamnose (R06514, EC 5.1.3.13). Catalysed by dTDP-4-dehydrorhamnose 3,5-epimerase: SACC_25000.
4. dTDP-4-dehydro-beta-L-rhamnose => dTDP-L-rhamnose. dTDP-L-rhamnose + NADP+ <=> dTDP-4-dehydro-beta-L-rhamnose + NADPH + H+ (R02777, EC 1.1.1.133). Catalysed by dTDP-4-dehydrorhamnose reductase: SACC_11590, SACC_21970, SACC_28650.

Reaction sequence 3
1. D-Fructose 6-phosphate => D-Glucosamine 6-phosphate. Reaction R00768 (SACC_02910, SACC_23400), as in step 1 of reaction sequence 1.
2. D-Glucosamine 6-phosphate => alpha-D-Glucosamine 1-phosphate. alpha-D-Glucosamine 1-phosphate <=> D-Glucosamine 6-phosphate (R02060, EC 5.4.2.10). Catalysed by phosphogalactosamine/phosphoglucosamine mutase: SACC_01230.
3. alpha-D-Glucosamine 1-phosphate => N-Acetyl-alpha-D-glucosamine 1-phosphate. Acetyl-CoA + alpha-D-Glucosamine 1-phosphate <=> CoA + N-Acetyl-alpha-D-glucosamine 1-phosphate (R05332, EC 2.3.1.157). Catalysed by UDP-N-acetylglucosamine diphosphorylase / glucose-1-phosphate thymidylyltransferase / UDP-N-acetylgalactosamine diphosphorylase / glucosamine-1-phosphate N-acetyltransferase / galactosamine-1-phosphate N-acetyltransferase: SACC_06980.
4. N-Acetyl-alpha-D-glucosamine 1-phosphate => UDP-N-acetyl-alpha-D-glucosamine. UTP + N-Acetyl-alpha-D-glucosamine 1-phosphate <=> Diphosphate + UDP-N-acetyl-alpha-D-glucosamine (R00416, EC 2.7.7.23). Catalysed by UDP-N-acetylglucosamine diphosphorylase / glucose-1-phosphate thymidylyltransferase / UDP-N-acetylgalactosamine diphosphorylase / glucosamine-1-phosphate N-acetyltransferase / galactosamine-1-phosphate N-acetyltransferase: SACC_06980.

Reaction sequence 4
1. D-Fructose 6-phosphate <=> D-Mannose 6-phosphate. D-Mannose 6-phosphate <=> D-Fructose 6-phosphate (R00772, EC 5.3.1.8). Catalysed by glucose/mannose-6-phosphate isomerase: SACC_19960.
2. D-Mannose 6-phosphate <=> D-Mannose 1-phosphate (R01818, EC 5.4.2.8). Catalysed by phosphomannomutase / phosphoglucomutase: SACC_01230.
3. D-Mannose 1-phosphate => GDP-mannose. GTP + D-Mannose 1-phosphate <=> Diphosphate + GDP-mannose (R00885, EC 2.7.7.13). Catalysed by mannose-1-phosphate guanylyltransferase: SACC_02290.

Further reactions
* UDP-N-acetyl-2-amino-2-deoxy-D-glucuronate => UDP-2-acetamido-2-deoxy-alpha-D-ribo-hex-3-uluronate. UDP-N-acetyl-2-amino-2-deoxy-D-glucuronate + NAD+ <=> UDP-2-acetamido-2-deoxy-alpha-D-ribo-hex-3-uluronate + NADH + H+ (R10140, EC 1.1.1.335). Catalysed by UDP-N-acetyl-2-amino-2-deoxyglucuronate dehydrogenase: SACC_30120.
* alpha-D-Glucose 6-phosphate => D-Glucose 1-phosphate. D-Glucose 1-phosphate <=> alpha-D-Glucose 6-phosphate (R00959, EC 5.4.2.2). Catalysed by phosphomannomutase / phosphoglucomutase: SACC_01230.
* N-Acetyl-D-glucosamine => N-Acetyl-D-glucosamine 6-phosphate. ATP + N-Acetyl-D-glucosamine <=> ADP + N-Acetyl-D-glucosamine 6-phosphate (R01201, EC 2.7.1.59). Catalysed by N-acetylglucosamine kinase: SACC_30450.
* UDP-glucose <=> UDP-alpha-D-galactose (R00291, EC 5.1.3.2). Catalysed by UDP-glucose 4-epimerase: SACC_00780.
* alpha-D-Glucose 6-phosphate <=> D-Fructose 6-phosphate (R13199, EC 5.3.1.9). Catalysed by glucose/mannose-6-phosphate isomerase: SACC_19960.
* UDP-glucose => UDP-6-sulfoquinovose. UDP-glucose + Sulfite <=> UDP-6-sulfoquinovose + H2O (R05775, EC 3.13.1.1). Catalysed by UDP-sulfoquinovose synthase: SACC_22450.

The pathway described above: Biosynthesis of nucleotide sugars - Saccharolobus caldissimus
KEGG pathway scas01250
Class: Pathway map

Modules complete in this genome
* dTDP-L-Rha biosynthesis, Glc-1P => dTDP-L-Rha (M00793)
* UDP-GlcNAc biosynthesis, prokaryotes, Fru-6P => UDP-GlcNAc (M00909)
* UDP-GalNAc biosynthesis, Fru-6P => UDP-GalNAc (M01002)
* GDP-Man biosynthesis, Fru-6P => GDP-Man (M01000)
